Acidovorax_sp__Leaf84_SEED_model (roschlec/phdproject): Reactions with no subsystem (part 4 of 4)
Organism: Acidovorax sp. Leaf84
506 reactions and 395 genes.

- NAD + TTP <-> NADP + H+ + dTDP in the cytosol_0. NAD kinase (dTTP) (EC 2.7.1.23), encoded by fig|1736240.5.peg.2367.
- 24 UDP-N-acetylglucosamine + Palmitoyllipoteichoic acid (n=24), linked, unsubstituted <-> 24 UDP + Palmitoyllipoteichoic acid (n=24), linked, N-acetyl-D-glucosamine in the cytosol_0. palmitoyl-lipoteichoic acid synthesis (n=24), linked, N-acetylglucosamine substituted (EC 2.7.8.-), encoded by fig|1736240.5.peg.1113.
- H2O + gly-pro-L -> Glycine + L-Proline in the cytosol_0. methionyl aminopeptidase, encoded by (fig|1736240.5.peg.729 or fig|1736240.5.peg.4451) or fig|1736240.5.peg.3410 or fig|1736240.5.peg.1437.
- ATP + CoA + fa4 -> PPi + AMP + fa4coa in the cytosol_0. FACOAL150(anteiso) (EC 6.2.1.3), encoded by fig|1736240.5.peg.1510 or fig|1736240.5.peg.3088 or fig|1736240.5.peg.1674 or fig|1736240.5.peg.1781 or fig|1736240.5.peg.213 or fig|1736240.5.peg.253 or fig|1736240.5.peg.2657 or fig|1736240.5.peg.5016 or fig|1736240.5.peg.76 or fig|1736240.5.peg.762 or fig|1736240.5.peg.1174 or fig|1736240.5.peg.80 or fig|1736240.5.peg.1896.
- NADPH + H+ + 8-methyl-trans-non-2-enoyl-ACP -> NADP + 8-methyl-nonanoyl-ACP in the cytosol_0. 8-methyl-trans-non-2-enoyl-ACP:NADP+ oxidoreductase (A-specific) (EC 1.3.1.0), encoded by fig|1736240.5.peg.673.
- 0.5 O2 + H+ + Precorrin 3A <-> Precorrin 3B in the cytosol_0. Precorrin 3A + Oxygen <=> Precorrin 3B, encoded by fig|1736240.5.peg.2599.
- L-Lactate + Ubiquinone-8 -> Pyruvate + Ubiquinol-8 in the cytosol_0. lactate oxidation (EC 1.1.2.3), encoded by fig|1736240.5.peg.4169 or fig|1736240.5.peg.1469.
- H2O + FAD + H+ + D-Alanine <-> NH3 + Pyruvate + FADH2 in the cytosol_0. D-Amino acid dehydrogenase (EC 1.4.99.1), encoded by fig|1736240.5.peg.345 or fig|1736240.5.peg.237 or fig|1736240.5.peg.4149 or fig|1736240.5.peg.3997 or fig|1736240.5.peg.238 or fig|1736240.5.peg.1042.
- TPP + ALCTT <-> Pyruvate + 2-Hydroxyethyl-ThPP in the cytosol_0. 2-Acetolactate pyruvate-lyase (carboxylating) (EC 2.2.1.6), encoded by fig|1736240.5.peg.4439 and (fig|1736240.5.peg.4215 or fig|1736240.5.peg.4438).
- 2-Oxobutyrate + 2-Hydroxyethyl-ThPP <-> TPP + 2-Aceto-2-hydroxybutanoate in the cytosol_0. (S)-2-Aceto-2-hydroxybutanoate pyruvate-lyase (carboxylating) (EC 2.2.1.6), encoded by fig|1736240.5.peg.4439 and (fig|1736240.5.peg.4215 or fig|1736240.5.peg.4438).
- Citramalyl-CoA <-> H2O + Itaconyl-CoA in the cytosol_0. Citramalyl-CoA hydro-lyase (EC 4.2.1.56), encoded by fig|1736240.5.peg.4542.
- NADPH + H+ + 6-methyl-trans-hept-2-enoyl-ACP -> NADP + 6-methyl-heptanoyl-ACP in the cytosol_0. 6-methyl-trans-hept-2-enoyl-ACP:NADP+ oxidoreductase (A-specific) (EC 1.3.1.0), encoded by fig|1736240.5.peg.673.
- 24 UDP-N-acetylglucosamine + Anteisopentadecanoyllipoteichoic acid (n=24), linked, unsubstituted <-> 24 UDP + Anteisopentadecanoyllipoteichoic acid (n=24), linked, N-acetyl-D-glucosamine in the cytosol_0. anteisopentadecanoyl-lipoteichoic acid synthesis (n=24), linked, N-acetylglucosamine substituted (EC 2.7.8.-), encoded by fig|1736240.5.peg.1113.
- H2O + H+ + Biuret <-> CO2 + NH3 + Urea in the cytosol_0. Biuret amidohydrolase (EC 3.5.1.84), encoded by fig|1736240.5.peg.555 or fig|1736240.5.peg.4449.
- H+ + Uracil 5-carboxylate <-> CO2 + Uracil in the cytosol_0. uracil 5 carboxylate carboxy lyase uracil forming (EC 4.1.1.66), encoded by fig|1736240.5.peg.3840.
- D-Ribose <-> D-Ribulose in the cytosol_0. D ribose aldose ketose isomerase (EC 5.3.1.20), encoded by fig|1736240.5.peg.4268.
- ATP + H2CO3 + AIR -> ADP + Phosphate + H+ + 5'-Phosphoribosyl-4-carboxy-5-aminoimidazole in the cytosol_0. NCAIR synthetase and NCAIR mutase, encoded by fig|1736240.5.peg.778 and fig|1736240.5.peg.779.
- O2 + FMNH2 + hexanesulfonate -> H2O + FMN + H+ + Sulfite + hexanal in the cytosol_0. FMN-dependent monooxygenase (hexanesulfonate), encoded by fig|1736240.5.peg.4510 or fig|1736240.5.peg.4577.
- NADH + H+ + 14-methyl-trans-pentadec-2-enoyl-ACP -> NAD + 14-methyl-pentadecanoyl-ACP in the cytosol_0. 14-methyl-trans-pentadec-2-enoyl-ACP:NAD+ oxidoreductase (A-specific) (EC 1.3.1.0), encoded by fig|1736240.5.peg.1998.
- H2O + N-Methyl-2-oxoglutaramate <-> 2-Oxoglutarate + Methanamine in the cytosol_0. N-Methyl-2-oxoglutaramate methylamidohydrolase (EC 3.5.1.36), encoded by fig|1736240.5.peg.4784.
- Isochorismate + H+ + 2-Oxoglutarate -> Pyruvate + SHCHC + CO2 in the cytosol_0. menaquinone biosynthesis protein related (EC 2.5.1.64, 4.1.1.71, 4.1.3.-), encoded by unknown gene.
- H2O + AIR <-> 0.5 O2 + Phosphate + H+ + Glycolaldehyde + Toxopyrimidine in the cytosol_0. 4-amino-5-hydroxymethyl-2-methylpyrimidine synthetase, encoded by fig|1736240.5.peg.2107.
- ATP + NH3 + Undecaprenyl-diphospho-N-acetylmuramoyl-(N-acetylglucosamine)-L-alanyl-D-glutamyl-L-lysyl-D-alanyl-D-alanine -> ADP + Phosphate + H+ + Undecaprenyl-diphospho-N-acetylmuramoyl-(N-acetylglucosamine)-L-alanyl-D-glutaminyl-L-lysyl-D-alanyl-D-alanine in the cytosol_0. Undecaprenyl-diphospho-N-acetylmuramoyl-(N-acetylglucosamine)- (EC 6.3.1.2), encoded by fig|1736240.5.peg.1093.
- NADH + H+ + 10-methyl-trans-undec-2-enoyl-ACP -> NAD + 10-methyl-undecanoyl-ACP in the cytosol_0. 10-methyl-trans-undec-2-enoyl-ACP:NAD+ oxidoreductase (A-specific) (EC 1.3.1.0), encoded by fig|1736240.5.peg.1998.
- NADH + H+ + 6-methyl-trans-hept-2-enoyl-ACP -> NAD + 6-methyl-heptanoyl-ACP in the cytosol_0. 6-methyl-trans-hept-2-enoyl-ACP:NAD+ oxidoreductase (A-specific) (EC 1.3.1.0), encoded by fig|1736240.5.peg.1998.
- H+ + dATP + GMP <-> GDP + dADP in the cytosol_0. guanylate kinase (GMP:dATP), encoded by fig|1736240.5.peg.2372.
- NAD + 5beta-Cholestane-3alpha,7alpha,26-triol <-> NADH + H+ + 3alpha,7alpha-Dihydroxy-5beta-cholestan-26-al in the cytosol_0. rxn03282 (EC 1.1.1.1), encoded by fig|1736240.5.peg.1527.
- NADH + H+ + (2E)-Octenoyl-CoA -> NAD + Octanoyl-CoA in the cytosol_0. acyl-CoA dehydrogenase (octanoyl-CoA), encoded by fig|1736240.5.peg.2525 or fig|1736240.5.peg.2659 or fig|1736240.5.peg.2668.
- -> RNA transcription in the cytosol_0. RNA transcription, encoded by unknown genes and fig|1736240.5.peg.4503 and fig|1736240.5.peg.436 and fig|1736240.5.peg.1936 and fig|1736240.5.peg.4016 and fig|1736240.5.peg.1816 and fig|1736240.5.peg.5116 and unknown gene and fig|1736240.5.peg.4245 and fig|1736240.5.peg.1815 and fig|1736240.5.peg.2554 and fig|1736240.5.peg.1190.
- ADPglucose + glycogen(n-1) <-> ADP + Glycogen in the cytosol_0. glycogen synthase (ADPGlc) (EC 2.4.1.21), encoded by fig|1736240.5.peg.2381.
- O2 + 4 H+ + 4 Cytochrome c2+ <-> 2 H2O + 4 Cytochrome c3+ in the cytosol_0. Ferrocytochrome-c:oxygen oxidoreductase (EC 1.7.2.1, 1.9.3.1), encoded by (fig|1736240.5.peg.3273 or fig|1736240.5.peg.4960) or fig|1736240.5.peg.3560 or fig|1736240.5.peg.3274 or fig|1736240.5.peg.3561 or fig|1736240.5.peg.3562 or fig|1736240.5.peg.3563 or fig|1736240.5.peg.3278.
- 2 RSH + ROOH <-> H2O + Alcohol + R-S-S-R in the cytosol_0. thiol-containing-reductant:hydroperoxide oxidoreductase (EC 1.11.1.15), encoded by fig|1736240.5.peg.2687.
- alpha-D-Hexose 1-phosphate <-> alpha-D-Hexose 6-phosphate in the cytosol_0. alpha-D-Hexose 1-phosphate 1,6-phosphomutase (EC 5.4.2.2), encoded by fig|1736240.5.peg.1436.
- H2O + Ala-Leu -> L-Alanine + L-Leucine in the cytosol_0. aminopeptidase (EC 3.4.13.18), encoded by (fig|1736240.5.peg.729 or fig|1736240.5.peg.4451) or fig|1736240.5.peg.3410 or fig|1736240.5.peg.1437.
- H2O + 3',5'-Cyclic nucleotide <-> Nucleoside 5'-phosphate in the cytosol_0. 3',5'-Cyclic-nucleotide 5'-nucleotidohydrolase (EC 3.1.4.17), encoded by fig|1736240.5.peg.2509.
- NAD + Secondary alcohol <-> NADH + H+ + Ketone in the cytosol_0. Secondary_alcohol:NAD+ oxidoreductase (EC 1.1.1.1), encoded by fig|1736240.5.peg.1527.
- NADH + H+ + (2E)-Tetradecenoyl-CoA -> NAD + Myristoyl-CoA in the cytosol_0. acyl-CoA dehydrogenase (tetradecanoyl-CoA), encoded by fig|1736240.5.peg.2668 or fig|1736240.5.peg.2659 or fig|1736240.5.peg.2525.
- ATP + CoA + fa12 -> PPi + AMP + fa12coa in the cytosol_0. FACOAL170(anteiso) (EC 6.2.1.3), encoded by fig|1736240.5.peg.5016 or fig|1736240.5.peg.76 or fig|1736240.5.peg.762 or fig|1736240.5.peg.1174 or fig|1736240.5.peg.80 or fig|1736240.5.peg.1896 or fig|1736240.5.peg.1510 or fig|1736240.5.peg.3088 or fig|1736240.5.peg.1674 or fig|1736240.5.peg.1781 or fig|1736240.5.peg.213 or fig|1736240.5.peg.253 or fig|1736240.5.peg.2657.
- -> Protein biosynthesis in the cytosol_0. Protein biosynthesis, encoded by fig|1736240.5.peg.2681 and fig|1736240.5.peg.4280 and fig|1736240.5.peg.2676 and fig|1736240.5.peg.56 and fig|1736240.5.peg.2287 and fig|1736240.5.peg.2679 and fig|1736240.5.peg.987 and fig|1736240.5.peg.4253 and fig|1736240.5.peg.4015 and fig|1736240.5.peg.1817 and fig|1736240.5.peg.1819 and fig|1736240.5.peg.4031 and fig|1736240.5.peg.4127 and fig|1736240.5.peg.2061 and fig|1736240.5.peg.2684 and fig|1736240.5.peg.3346 and fig|1736240.5.peg.2680 and fig|1736240.5.peg.1818 and fig|1736240.5.peg.553 and fig|1736240.5.peg.4032 and fig|1736240.5.peg.2327 and fig|1736240.5.peg.1149 and fig|1736240.5.peg.2537 and fig|1736240.5.peg.2685 and fig|1736240.5.peg.1413 and fig|1736240.5.peg.4024 and fig|1736240.5.peg.5 and fig|1736240.5.peg.3684 and fig|1736240.5.peg.4028 and fig|1736240.5.peg.2839 and fig|1736240.5.peg.1850 and fig|1736240.5.peg.4 and unknown gene and fig|1736240.5.peg.2516 and fig|1736240.5.peg.4026 and fig|1736240.5.peg.435 and (fig|1736240.5.peg.1684 or fig|1736240.5.peg.4025) and fig|1736240.5.peg.4320 and fig|1736240.5.peg.4019 and fig|1736240.5.peg.4029 and fig|1736240.5.peg.1841 and fig|1736240.5.peg.2536 and fig|1736240.5.peg.4018 and fig|1736240.5.peg.1457 and fig|1736240.5.peg.2556 and fig|1736240.5.peg.5087 and unknown gene and fig|1736240.5.peg.794 and fig|1736240.5.peg.2677 and fig|1736240.5.peg.3387 and fig|1736240.5.peg.1148 and fig|1736240.5.peg.4283 and fig|1736240.5.peg.866 and fig|1736240.5.peg.2678 and fig|1736240.5.peg.4027 and fig|1736240.5.peg.4282 and fig|1736240.5.peg.2682 and fig|1736240.5.peg.1459 and (fig|1736240.5.peg.55 or fig|1736240.5.peg.348) and fig|1736240.5.peg.2796 and fig|1736240.5.peg.4747 and fig|1736240.5.peg.4020 and fig|1736240.5.peg.2683 and fig|1736240.5.peg.4022 and fig|1736240.5.peg.1039 and fig|1736240.5.peg.2552 and fig|1736240.5.peg.4030 and fig|1736240.5.peg.2288 and fig|1736240.5.peg.1454 and fig|1736240.5.peg.1849 and fig|1736240.5.peg.1456 and fig|1736240.5.peg.2686 and fig|1736240.5.peg.3688 and fig|1736240.5.peg.4231 and fig|1736240.5.peg.1455 and fig|1736240.5.peg.54 and fig|1736240.5.peg.4017.
- ATP + Anthranilate <-> PPi + H+ + N-Adenylylanthranilate in the cytosol_0. ATP:anthranilate N-adenylyltransferase (EC 2.7.7.55), encoded by fig|1736240.5.peg.4450.
- NADPH + H+ + trans-Octodec-2-enoyl-ACP -> NADP + Octodecanoyl-ACP in the cytosol_0. Octodecanoyl-ACP:NADP+ oxidoreductase (A-specific) (EC 1.3.1.0), encoded by fig|1736240.5.peg.673.
- H+ + L-Valine <-> CO2 + Isobutylamine in the cytosol_0. L valine carboxy lyase 2 methylpropanamine forming (EC 4.1.1.14), encoded by fig|1736240.5.peg.2001.
- H2O [cytosol_0] + ATP [cytosol_0] + 2 Citrate [extracellular_0] + fe3 [extracellular_0] -> ADP [cytosol_0] + Phosphate [cytosol_0] + H+ [cytosol_0] + 2 Citrate [cytosol_0] + fe3 [cytosol_0]. iron (III) dicitrate transport via ABC system, encoded by fig|1736240.5.peg.3544 or fig|1736240.5.peg.3543.
- Citrate <-> Isocitrate in the cytosol_0. citrate hydroxymutase (EC 4.2.1.3), encoded by unknown gene and fig|1736240.5.peg.3806 and fig|1736240.5.peg.2623 and (fig|1736240.5.peg.2623 or fig|1736240.5.peg.3806) and unknown gene.
- NADPH + H+ + 4-methyl-trans-pent-2-enoyl-ACP -> NADP + 4-methyl-pentanoyl-ACP in the cytosol_0. 4-methyl-trans-pent-2-enoyl-ACP:NADP+ oxidoreductase (A-specific) (EC 1.3.1.0), encoded by fig|1736240.5.peg.673.
- NADPH + H+ + 12-methyl-trans-tridec-2-enoyl-ACP -> NADP + 12-methyl-tridecanoyl-ACP in the cytosol_0. 12-methyl-trans-tridec-2-enoyl-ACP:NADP+ oxidoreductase (A-specific) (EC 1.3.1.0), encoded by fig|1736240.5.peg.673.
- NADH + H+ + (2E)-Hexadecenoyl-CoA -> NAD + Palmitoyl-CoA in the cytosol_0. acyl-CoA dehydrogenase (hexadecanoyl-CoA), encoded by fig|1736240.5.peg.2668 or fig|1736240.5.peg.2659 or fig|1736240.5.peg.2525.
- O2 + FMNH2 + butanesulfonate -> H2O + FMN + H+ + Sulfite + Butanal in the cytosol_0. FMNH2-dependent monooxygenase (butanesulfonate) (EC 1.14.14.5), encoded by fig|1736240.5.peg.4577 or fig|1736240.5.peg.4510.
- NADH + H+ + (2E)-Decenoyl-CoA -> NAD + Decanoyl-CoA in the cytosol_0. acyl-CoA dehydrogenase (decanoyl-CoA), encoded by fig|1736240.5.peg.2525 or fig|1736240.5.peg.2659 or fig|1736240.5.peg.2668.
- UDP-glucosamine <-> UDP-galactosamine in the cytosol_0. UDPglucosamine 4-epimerase (EC 5.1.3.16), encoded by fig|1736240.5.peg.3203.
- H2O + O2 + L-Lysine <-> NH3 + H2O2 + 2-Aminoadipate 6-semialdehyde in the cytosol_0. L-lysine:oxygen 6-oxidoreductase (deaminating) (EC 1.4.3.20), encoded by fig|1736240.5.peg.4743.
- ALCTT <-> 2-Oxo-3-hydroxyisovalerate in the cytosol_0. 2-Acetolactate methylmutase (EC 5.4.99.3), encoded by fig|1736240.5.peg.4440.
- ATP + Phycite <-> ADP + D-Erythritol 4-phosphate in the cytosol_0. ATP:erythritol 4-phosphotransferase (EC 2.7.1.27), encoded by fig|1736240.5.peg.4041.
- 24 UDP-N-acetylglucosamine + Isopentadecanoyllipoteichoic acid (n=24), linked, unsubstituted <-> 24 UDP + Isopentadecanoyllipoteichoic acid (n=24), linked, N-acetyl-D-glucosamine in the cytosol_0. isopentadecanoyl-lipoteichoic acid synthesis (n=24), linked, N-acetylglucosamine substituted (EC 2.7.8.-), encoded by fig|1736240.5.peg.1113.
- H2O + 5-Hydroxyisourate -> CO2 + H+ + (R)-Allantoin in the cytosol_0. rxn04132, encoded by unknown gene.
- ATP + Viomycin <-> ADP + H+ + O-Phosphoviomycin in the cytosol_0. ATP:viomycin O-phosphotransferase (EC 2.7.1.103), encoded by fig|1736240.5.peg.4433.
- H2O + Se-Adenosylselenohomocysteine <-> Adenosine + Selenohomocysteine in the cytosol_0. Se-Adenosylselenohomocysteine hydrolase (EC 3.3.1.1), encoded by fig|1736240.5.peg.4894 or fig|1736240.5.peg.4813 or fig|1736240.5.peg.4815.
- D-Glucose <-> D-Fructose in the cytosol_0. D glucose aldose ketose isomerase (EC 5.3.1.5), encoded by fig|1736240.5.peg.816 or fig|1736240.5.peg.2153.
- ATP + D-Fructose <-> ADP + H+ + D-fructose-6-phosphate in the cytosol_0. ATP:D-fructose 6-phosphotransferase (EC 2.7.1.1, 2.7.1.4), encoded by fig|1736240.5.peg.1069 or fig|1736240.5.peg.1869.
- ADP + D-fructose-6-phosphate <-> AMP + 2 H+ + D-fructose-1,6-bisphosphate in the cytosol_0. ADP:D-fructose-6-phosphate 1-phosphotransferase (EC 2.7.1.146), encoded by fig|1736240.5.peg.1179.
- D-mannose-6-phosphate <-> D-fructose-6-phosphate in the cytosol_0. D mannose 6 phosphate aldose ketose isomerase (EC 5.3.1.8), encoded by fig|1736240.5.peg.328 or fig|1736240.5.peg.3651.
- D-glucose-6-phosphate <-> D-fructose-6-phosphate in the cytosol_0. D glucose 6 phosphate aldose ketose isomerase (EC 5.3.1.9), encoded by fig|1736240.5.peg.2153.
- H2O + D-Fructose 2,6-bisphosphate <-> Phosphate + 2 H+ + D-fructose-6-phosphate in the cytosol_0. beta D fructose 2 6 bisphosphate 2 phosphohydrolase (EC 3.1.3.46), encoded by fig|1736240.5.peg.1054 or fig|1736240.5.peg.3102.
- NAD + Diphthamide <-> H+ + Nicotinamide + EF-2 N-(ADP-D-ribosyl)diphthamide in the cytosol_0. NAD+:peptide-diphthamide N-(ADP-D-ribosyl)transferase (EC 2.4.2.36), encoded by fig|1736240.5.peg.2912 or fig|1736240.5.peg.4390 or fig|1736240.5.peg.558.
- H2O + Maleimide <-> H+ + Maleamate in the cytosol_0. cyclic-imide amidohydrolase (decyclicizing) (EC 3.5.2.16), encoded by fig|1736240.5.peg.2193.
- H2O2 + Methanol <-> 2 H2O + Formaldehyde in the cytosol_0. methanol hydrogen peroxide oxidoreductase (EC 1.11.1.21, 1.11.1.6, 1.11.1.7), encoded by (fig|1736240.5.peg.4709 or fig|1736240.5.peg.2988 or fig|1736240.5.peg.4162) or fig|1736240.5.peg.4709.
- NAD + Formaldehyde + Mycothiol <-> NADH + H+ + S-Formylmycothiol in the cytosol_0. formaldehyde:NAD+ oxidoreductase (mycothiol-formylating) (EC 1.2.1.-, 1.2.1.66), encoded by fig|1736240.5.peg.4271.
- 2-Dehydropantoate <-> Formaldehyde + 3-Methyl-2-oxobutanoate in the cytosol_0. 2 dehydropantoate formaldehyde lyase 3 methyl 2 oxobutanoate forming (EC 2.1.2.11, 4.1.2.12), encoded by fig|1736240.5.peg.3168.
- 24 UDP-N-acetylglucosamine + Isoheptadecanoyllipoteichoic acid (n=24), linked, unsubstituted <-> 24 UDP + Isoheptadecanoyllipoteichoic acid (n=24), linked, N-acetyl-D-glucosamine in the cytosol_0. isoheptadecanoyl-lipoteichoic acid synthesis (n=24), linked, N-acetylglucosamine substituted (EC 2.7.8.-), encoded by fig|1736240.5.peg.1113.
- ATP + CoA + fa1 -> PPi + AMP + fa1coa in the cytosol_0. FACOAL140(ISO) (EC 6.2.1.3), encoded by fig|1736240.5.peg.213 or fig|1736240.5.peg.2657 or fig|1736240.5.peg.253 or fig|1736240.5.peg.1510 or fig|1736240.5.peg.1781 or fig|1736240.5.peg.1674 or fig|1736240.5.peg.3088 or fig|1736240.5.peg.1174 or fig|1736240.5.peg.762 or fig|1736240.5.peg.1896 or fig|1736240.5.peg.80 or fig|1736240.5.peg.76 or fig|1736240.5.peg.5016.
- 2 DMAPP + Aspulvinone E <-> 2 PPi + 2 H+ + Aspulvinone H in the cytosol_0. Dimethylallyl-diphosphate:aspulvinone-E dimethylallyltransferase (EC 2.5.1.35), encoded by fig|1736240.5.peg.4048.
- CMP-N-acetylneuraminate + GM2 <-> CMP + H+ + GD2 in the cytosol_0. rxn06750 (EC 2.4.99.8), encoded by fig|1736240.5.peg.892.
- H+ + Benzylpenicilloic acid <-> H2O + Penicillin G in the cytosol_0. rxn11599 (EC 3.5.2.6), encoded by fig|1736240.5.peg.4643 or fig|1736240.5.peg.670 or fig|1736240.5.peg.4647.
- O2 + FMNH2 + ethanesulfonate -> H2O + FMN + H+ + Acetaldehyde + Sulfite in the cytosol_0. FMNH2-dependent monooxygenase (ethanesulfonate), encoded by fig|1736240.5.peg.4577 or fig|1736240.5.peg.4510.
- Isopentenyldiphosphate + pendp -> PPi + H+ + all-trans-Hexaprenyl diphosphate in the cytosol_0. PPTT (EC 2.5.1.-, 2.5.1.33), encoded by fig|1736240.5.peg.2286 or fig|1736240.5.peg.892.
- Isopentenyldiphosphate + all-trans-Hexaprenyl diphosphate -> PPi + H+ + all-trans-Heptaprenyl diphosphate in the cytosol_0. trans-hexaprenyltranstransferase (EC 2.5.1.-, 2.5.1.30), encoded by fig|1736240.5.peg.892 or fig|1736240.5.peg.2286.
- Isopentenyldiphosphate + all-trans-Heptaprenyl diphosphate -> PPi + H+ + Farnesylfarnesylgeraniol in the cytosol_0. rxn12008 (EC 2.5.1.-), encoded by fig|1736240.5.peg.892 or fig|1736240.5.peg.2286.
- NADH + H+ + 4-methyl-trans-pent-2-enoyl-ACP -> NAD + 4-methyl-pentanoyl-ACP in the cytosol_0. 4-methyl-trans-pent-2-enoyl-ACP:NAD+ oxidoreductase (A-specific) (EC 1.3.1.0), encoded by fig|1736240.5.peg.1998.
- NADH + H+ + 12-methyl-trans-tridec-2-enoyl-ACP -> NAD + 12-methyl-tridecanoyl-ACP in the cytosol_0. 12-methyl-trans-tridec-2-enoyl-ACP:NAD+ oxidoreductase (A-specific) (EC 1.3.1.0), encoded by fig|1736240.5.peg.1998.
- Protein serine <-> [Protein]-D-serine in the cytosol_0. [Protein]-L-serine epimerase (EC 5.1.1.16), encoded by fig|1736240.5.peg.3612.
- ATP + CoA + fa11 -> PPi + AMP + fa11coa in the cytosol_0. FACOAL170(ISO) (EC 6.2.1.3), encoded by fig|1736240.5.peg.213 or fig|1736240.5.peg.2657 or fig|1736240.5.peg.253 or fig|1736240.5.peg.1510 or fig|1736240.5.peg.1781 or fig|1736240.5.peg.3088 or fig|1736240.5.peg.1674 or fig|1736240.5.peg.1174 or fig|1736240.5.peg.762 or fig|1736240.5.peg.1896 or fig|1736240.5.peg.80 or fig|1736240.5.peg.76 or fig|1736240.5.peg.5016.
- ATP + DPG <-> ADP + Phosphate + H+ + cDPG in the cytosol_0. cyclic 2,3-diphosphoglycerate synthase (EC 4.6.1.-), encoded by fig|1736240.5.peg.3481.
- CMP-N-acetylneuraminate + alpha-N-Acetylneuraminyl-2,3-beta-D-galactosyl-R <-> CMP + H+ + alpha-N-Acetylneuraminyl-2,8-alpha-N-acetylneuraminyl-2,3-beta-D- galactosyl-R in the cytosol_0. CMP N acetylneuraminate alpha N acetylneuraminyl 2 3 beta D galactoside alpha 2 8 N acetylneuraminyltransferase (EC 2.4.99.8), encoded by fig|1736240.5.peg.892.
- Acetyl-CoA + Chloramphenicol <-> CoA + Chloramphenicol 3-acetate in the cytosol_0. Acetyl-CoA:chloramphenicol O3-acetyltransferase (EC 2.3.1.28), encoded by fig|1736240.5.peg.453.
- H2O + S-Methyl-3-phospho-1-thio-D-glycerate <-> Phosphate + H+ + S-Methyl-1-thio-D-glycerate in the cytosol_0. S-Methyl-3-phospho-1-thio-D-glycerate phosphohydrolase (EC 3.1.3.14), encoded by fig|1736240.5.peg.4083.
- 3-Lysolecithin <-> 2-Lysolecithin in the cytosol_0. Lysolecithin 2,3-acylmutase (EC 5.4.1.1), encoded by fig|1736240.5.peg.1012.
- 24 UDP-N-acetylglucosamine + Stearoyllipoteichoic acid (n=24), linked, unsubstituted <-> 24 UDP + Stearoyllipoteichoic acid (n=24), linked, N-acetyl-D-glucosamine in the cytosol_0. stearoyl-lipoteichoic acid synthesis (n=24), linked, N-acetylglucosamine substituted (EC 2.7.8.-), encoded by fig|1736240.5.peg.1113.
- ATP + CoA + fa3 -> PPi + AMP + fa3coa in the cytosol_0. FACOAL150(ISO) (EC 6.2.1.3), encoded by fig|1736240.5.peg.80 or fig|1736240.5.peg.1896 or fig|1736240.5.peg.762 or fig|1736240.5.peg.1174 or fig|1736240.5.peg.76 or fig|1736240.5.peg.5016 or fig|1736240.5.peg.253 or fig|1736240.5.peg.2657 or fig|1736240.5.peg.213 or fig|1736240.5.peg.1674 or fig|1736240.5.peg.3088 or fig|1736240.5.peg.1781 or fig|1736240.5.peg.1510.
- NAD + 3-Hydroxyisobutyrate <-> NADH + H+ + 3-Oxo-2-methylpropanoate in the cytosol_0. 3-Hydroxy-2-methylpropanoate:NAD+ oxidoreductase (EC 1.1.1.31), encoded by (fig|1736240.5.peg.5257 or fig|1736240.5.peg.3445) or (fig|1736240.5.peg.4977 or fig|1736240.5.peg.1408 or fig|1736240.5.peg.1346 or fig|1736240.5.peg.4482 or fig|1736240.5.peg.3065 or fig|1736240.5.peg.2663 or fig|1736240.5.peg.1105) or (fig|1736240.5.peg.3445 or fig|1736240.5.peg.5257).
- NAD + CoA + 3-Oxo-2-methylpropanoate <-> NADH + CO2 + Propionyl-CoA in the cytosol_0. 2-Methyl-3-oxopropanoate:NAD+ oxidoreductase (CoA-propanoylating) (EC 1.2.1.27), encoded by fig|1736240.5.peg.481 or fig|1736240.5.peg.3451.
- NAD + Dihydrolipoamide <-> NADH + H+ + Lipoamide in the cytosol_0. Dihydrolipoamide:NAD+ oxidoreductase (EC 1.8.1.4), encoded by fig|1736240.5.peg.4787 or fig|1736240.5.peg.1550 or fig|1736240.5.peg.4841.
- UDP-galactose + D-Galactosyl-1,4-beta-D-glucosyl-R <-> UDP + D-Galactosyl-1,3-beta-D-galactosyl-1,4-beta-D-glucosyl-R in the cytosol_0. UDPgalactose D galactosyl 1 4 beta D glucosyl R beta 1 3 galactosyltransferase (EC 2.4.1.179), encoded by fig|1736240.5.peg.1026.
- 24 UDP-N-acetylglucosamine + Isohexadecanoyllipoteichoic acid (n=24), linked, unsubstituted <-> 24 UDP + Isohexadecanoyllipoteichoic acid (n=24), linked, N-acetyl-D-glucosamine in the cytosol_0. isohexadecanoyl-lipoteichoic acid synthesis (n=24), linked, N-acetylglucosamine substituted (EC 2.7.8.-), encoded by fig|1736240.5.peg.1113.
- O2 + FMNH2 + Isethionate -> H2O + FMN + H+ + Sulfite + Glycolaldehyde in the cytosol_0. FMNH2-dependent monooxygenase (EC 1.14.14.5), encoded by fig|1736240.5.peg.4577 or fig|1736240.5.peg.4510.
- H+ + Tartrate -> CO2 + Glycerate in the cytosol_0. R tartrate carboxy lyase D glycerate forming (EC 4.1.1.73), encoded by (fig|1736240.5.peg.4598 or fig|1736240.5.peg.2799) and (fig|1736240.5.peg.2799 or fig|1736240.5.peg.4598).
- NADH + H+ + 8-methyl-trans-non-2-enoyl-ACP -> NAD + 8-methyl-nonanoyl-ACP in the cytosol_0. 8-methyl-trans-non-2-enoyl-ACP:NAD+ oxidoreductase (A-specific) (EC 1.3.1.0), encoded by fig|1736240.5.peg.1998.
- ATP + NH3 + Undecaprenyl-diphospho-N-acetylmuramoyl--N-acetylglucosamine-L-ala-D-glu-meso-2-6-diaminopimeloyl-D-ala-D-ala -> ADP + Phosphate + H+ + Undecaprenyl-diphospho-N-acetylmuramoyl-(N-acetylglucosamine)-L-alanyl-D-glutaminyl-meso-2,6-diaminopimeloyl-D-alanyl-D-alanine in the cytosol_0. Undecaprenyl-diphospho-N-acetylmuramoyl-(N-acetylglucosamine)- (EC 6.3.1.2), encoded by fig|1736240.5.peg.1093.
- NADH + H+ + (2E)-Dodecenoyl-CoA -> NAD + Lauroyl-CoA in the cytosol_0. acyl-CoA dehydrogenase (dodecanoyl-CoA), encoded by fig|1736240.5.peg.2525 or fig|1736240.5.peg.2659 or fig|1736240.5.peg.2668.
- AMP + Triphosphate <-> ADP + PPi in the cytosol_0. adenylate kinase (Inorganic triphosphate), encoded by fig|1736240.5.peg.3421.
- H2O + 5-Hydroxyisourate -> CO2 + H+ + Allantoin in the cytosol_0. rxn04133, encoded by unknown gene.
- ATP + D-Arabinose <-> ADP + H+ + D-Arabinose5-phosphate in the cytosol_0. ATP:D-arabinose 5-phosphotransferase (EC 2.7.1.54), encoded by fig|1736240.5.peg.4544.
- 24 UDP-N-acetylglucosamine + Myristoyllipoteichoic acid (n=24), linked, unsubstituted <-> 24 UDP + Myristoyllipoteichoic acid (n=24), linked, N-acetyl-D-glucosamine in the cytosol_0. myristoyl-lipoteichoic acid synthesis (n=24), linked, N-acetylglucosamine substituted (EC 2.7.8.-), encoded by fig|1736240.5.peg.1113.
- NADP + Protein dithiol <-> NADPH + H+ + Protein disulfide in the cytosol_0. protein dithiol NADP plus oxidoreductase (EC 1.8.1.8), encoded by fig|1736240.5.peg.3936.
- H2O + Cystathionine -> NH3 + Pyruvate + Homocysteine in the cytosol_0. Cystathionine L-homocysteine-lyase (deaminating) (EC 4.4.1.8), encoded by fig|1736240.5.peg.4766 or fig|1736240.5.peg.1825.
- NADP + H+ + Reducedferredoxin <-> NADPH + Oxidizedferredoxin in the cytosol_0. Ferredoxin:NADP+ oxidoreductase (EC 1.18.1.2), encoded by fig|1736240.5.peg.195.
- NADH + H+ + trans-Octodec-2-enoyl-ACP -> NAD + Octodecanoyl-ACP in the cytosol_0. trans-Octodec-2-enoyl-ACP:NAD+ oxidoreductase (A-specific) (EC 1.3.1.0), encoded by fig|1736240.5.peg.1998.
- O2 + 2 Isobutyryl-CoA -> 2 H2O + 2 Methacrylyl-CoA in the cytosol_0. 2-Methylpropanoyl-CoA:oxygen 2,3-oxidoreductase (EC 1.3.99.2), encoded by fig|1736240.5.peg.1512 or fig|1736240.5.peg.1495 or fig|1736240.5.peg.1907 or fig|1736240.5.peg.4586.
- (R)-10-Hydroxystearate <-> H2O + Oleate in the cytosol_0. 10 Hydroxystearate 10 hydro lyase (EC 4.2.1.53), encoded by fig|1736240.5.peg.2670.
- CMP-N-acetylneuraminate + GM1 <-> CMP + H+ + GD1b in the cytosol_0. rxn06759 (EC 2.4.99.8), encoded by fig|1736240.5.peg.892.
- H2O + Valeramide <-> NH3 + Valerate in the cytosol_0. Pentanamide amidohydrolase (EC 3.5.1.50), encoded by fig|1736240.5.peg.4826.
- S-Alkyl-L-cysteine S-oxide <-> Dehydroalanine + Alkyl sulfenate in the cytosol_0. S-Alkyl-L-cysteine S-oxide alkyl-sulfenate-lyase (EC 4.4.1.4), encoded by fig|1736240.5.peg.1825 or fig|1736240.5.peg.4766.
- 24 UDP-N-acetylglucosamine + Isotetradecanoyllipoteichoic acid (n=24), linked, unsubstituted <-> 24 UDP + Isotetradecanoyllipoteichoic acid (n=24), linked, N-acetyl-D-glucosamine in the cytosol_0. isotetradecanoyl-lipoteichoic acid synthesis (n=24), linked, N-acetylglucosamine substituted (EC 2.7.8.-), encoded by fig|1736240.5.peg.1113.
- NAD + 4-(Phosphonooxy)-threonine <-> NADH + CO2 + 3-Amino-2-oxopropyl phosphate in the cytosol_0. 4-(phosphonooxy)threonine:NAD oxidoreductase (EC 1.1.1.262), encoded by fig|1736240.5.peg.4603 or fig|1736240.5.peg.2266.
- O2 + 2-Octaprenyl-6-methoxyphenol -> H2O + 2-Octaprenyl-6-methoxy-1,4-benzoquinone in the cytosol_0. 2-octaprenyl-6-methoxyphenol hydroxylase, encoded by unknown gene.
- H2O + Adenosine 3-5-bisphosphate -> AMP + Phosphate in the cytosol_0. Adenosine 3 5 bisphosphate 3 phosphohydrolase (EC 3.1.3.7), encoded by unknown gene.
- ATP + heptosyl-heptosyl-kdo2-lipidA -> ADP + phospho-heptosyl-heptosyl-kdo2-lipidA + 4 H+ in the cytosol_0. LPS heptose kinase I (LPS core synthesis), encoded by unknown gene.
- ADP-L-glycero-D-manno-heptose + phospho-heptosyl-heptosyl-kdo2-lipidA -> heptosyl-phospho-heptosyl-heptosyl-kdo2-lipidA + ADP in the cytosol_0. heptosyltransferase III (LPS core synthesis), encoded by unknown gene.
- ATP + heptosyl-phospho-heptosyl-heptosyl-kdo2-lipidA -> phospho-heptosyl-phospho-heptosyl-heptosyl-kdo2-lipidA + ADP + H+ in the cytosol_0. LPS heptose kinase II (LPS core synthesis), encoded by unknown gene.
- CMP-KDO + phospho-heptosyl-phospho-heptosyl-heptosyl-kdo2-lipidA -> H+ + kdo-phospho-heptosyl-phospho-heptosyl-heptosyl-kdo2-lipidA + CMP in the cytosol_0. 3-deoxy-D-manno-octulosonic acid transferase III (LPS core biosynthesis), encoded by unknown gene.
- kdo-phospho-heptosyl-phospho-heptosyl-heptosyl-kdo2-lipidA + dTDP-rhamnose + 4 H+ -> inner core oligosaccharide lipid A + dTDP in the cytosol_0. rhamnosyltransferase I (LPS core biosynthesis), encoded by unknown gene.
- inner core oligosaccharide lipid A + UDP-glucose -> 4 H+ + UDP + glucosyl-inner core oligosaccharide lipid A in the cytosol_0. glucosyltransferase I (LPS core synthesis), encoded by unknown gene.
- glucosyl-inner core oligosaccharide lipid A + UDP-glucose -> UDP + galactosyl-glucosyl-inner core oligosaccharide lipid A in the cytosol_0. galactosyltransferase I (LPS core synthesis), encoded by unknown gene.
- UDP-glucose + galactosyl-glucosyl-inner core oligosaccharide lipid A -> glucosyl-galactosyl-glucosyl-inner core oligosaccharide lipid A + UDP in the cytosol_0. glucosyltransferase II (LPS core synthesis), encoded by unknown gene.
- UDP-glucose + glucosyl-galactosyl-glucosyl-inner core oligosaccharide lipid A -> glucosyl-glucosyl-galactosyl-glucosyl-inner core oligosaccharide lipid A + UDP in the cytosol_0. glucosyltransferase III (LPS core synthesis), encoded by unknown gene.
- glucosyl-glucosyl-galactosyl-glucosyl-inner core oligosaccharide lipid A + ADP-L-glycero-D-manno-heptose -> ADP + core oligosaccharide lipid A in the cytosol_0. heptosyltransferase IV (LPS core synthesis), encoded by unknown gene.
- Malonyl-CoA + Anthranilate <-> CoA + N-Malonylanthranilate in the cytosol_0. Malonyl-CoA:anthranilate N-malonyltransferase (EC 2.3.1.113), encoded by fig|1736240.5.peg.5029.
- FADH2 + Tiglyl-CoA -> FAD + H+ + 2-Methylbutyryl-CoA in the cytosol_0. Branched chain acyl CoA dehydrogenase (EC 1.3.99.12), encoded by fig|1736240.5.peg.3449.
- O2 + 2 2-Methylbutyryl-CoA -> 2 H2O + 2 Tiglyl-CoA in the cytosol_0. (S)-2-methylbutanoyl-CoA:oxygen 2,3-oxidoreductase (EC 1.3.99.2), encoded by (fig|1736240.5.peg.2659 or fig|1736240.5.peg.2525 or fig|1736240.5.peg.2668) or (fig|1736240.5.peg.4586 or fig|1736240.5.peg.1907 or fig|1736240.5.peg.1495 or fig|1736240.5.peg.1512).
- ATP + H2CO3 + Holo-[carboxylase] <-> ADP + Phosphate + H+ + Carboxybiotin-carboxyl-carrier protein in the cytosol_0. biotin-carboxyl-carrier-protein:carbon-dioxide ligase (ADP-forming) (EC 6.3.4.14), encoded by fig|1736240.5.peg.3132 and unknown gene and fig|1736240.5.peg.3133 and unknown gene.
- Acetyl-CoA + Carboxybiotin-carboxyl-carrier protein -> Malonyl-CoA + Holo-[carboxylase] in the cytosol_0. Acetyl-CoA:carbon-dioxide ligase (ADP-forming) (EC 6.4.1.2), encoded by fig|1736240.5.peg.4265 and fig|1736240.5.peg.3686.
- NADH + H+ + Menaquinone 8 -> NAD + Menaquinol 8 in the cytosol_0. NADH dehydrogenase (menaquinone-8 & 0 protons) (EC 1.6.5.3), encoded by fig|1736240.5.peg.31.
- Fumarate + Menaquinol 8 <-> Succinate + Menaquinone 8 in the cytosol_0. fumarate reductase (EC 1.3.99.1), encoded by fig|1736240.5.peg.3813 or (fig|1736240.5.peg.3811 and unknown gene and fig|1736240.5.peg.3812 and unknown genes and fig|1736240.5.peg.4925) or (fig|1736240.5.peg.3814 and fig|1736240.5.peg.3813).
- Fumarate + 2-Demethylmenaquinol 8 <-> Succinate + 2-Demethylmenaquinone 8 in the cytosol_0. fumarate reductase (EC 1.3.99.1), encoded by fig|1736240.5.peg.3813 or unknown genes and fig|1736240.5.peg.4925 and fig|1736240.5.peg.3812 and unknown gene and fig|1736240.5.peg.3811) or (fig|1736240.5.peg.3814 and fig|1736240.5.peg.3813).
- NADH + H+ + 2-Demethylmenaquinone 8 -> NAD + 2-Demethylmenaquinol 8 in the cytosol_0. quinone reductase (EC 1.6.5.2, 1.6.5.3), encoded by fig|1736240.5.peg.31.
- S-Adenosyl-L-methionine + 2-Demethylmenaquinone 8 -> S-Adenosyl-homocysteine + H+ + Menaquinone 8 in the cytosol_0. S-adenosylmethione:2-demethylmenaquinone methyltransferase, encoded by fig|1736240.5.peg.2319.
- S-Dihydroorotate + Menaquinone 8 -> Orotate + Menaquinol 8 in the cytosol_0. dihydroorotic acid (menaquinone-8) (EC 1.3.3.1), encoded by fig|1736240.5.peg.4832.
- L-Lactate + Menaquinone 8 -> Pyruvate + Menaquinol 8 in the cytosol_0. L-Lactate dehydrogenase (menaquinone) (EC 1.1.2.3), encoded by fig|1736240.5.peg.1469 or fig|1736240.5.peg.4169.
- Glycolate + Menaquinone 8 -> Glyoxalate + Menaquinol 8 in the cytosol_0. Glycolate oxidase, encoded by fig|1736240.5.peg.160 and fig|1736240.5.peg.158 and (fig|1736240.5.peg.1774 or fig|1736240.5.peg.3756).
- Glycolate + 2-Demethylmenaquinone 8 -> Glyoxalate + 2-Demethylmenaquinol 8 in the cytosol_0. Glycolate oxidase, encoded by (fig|1736240.5.peg.1774 or fig|1736240.5.peg.3756) and fig|1736240.5.peg.158 and fig|1736240.5.peg.160.